blankName (saracardoso/Metabolic_Models): Chondroitin sulfate degradation
Organism: Homo sapiens
44 reactions and 17 genes.

- chondroitin sulfate A (GalNAc4S-GlcA) proteoglycan + H2O => [protein]-L-serine + chondroitin sulfate A (GalNAc4S-GlcA), free chain in the lysosome. MAR07501, no gene assigned. Closed in the default model.
- chondroitin sulfate A (GalNAc4S-GlcA), free chain + H2O => chondroitin sulfate A (GalNAc4S-GlcA), degradation product 1 + H+ + sulfate in the lysosome. MAR07502 (EC 3.1.6.12), encoded by ARSB. Closed in the default model.
- chondroitin sulfate A (GalNAc4S-GlcA), degradation product 1 + H2O => chondroitin sulfate A (GalNAc4S-GlcA), degradation product 2 + N-acetylgalactosamine in the lysosome. MAR07504 (EC 3.2.1.52), encoded by HEXB or HEXD or HEXA. Closed in the default model.
- chondroitin sulfate A (GalNAc4S-GlcA), degradation product 2 + H2O => chondroitin sulfate A (GalNAc4S-GlcA), degradation product 3 + glucuronate in the lysosome. MAR07505 (EC 3.2.1.31), encoded by KL or GUSB. Closed in the default model.
- chondroitin sulfate A (GalNAc4S-GlcA), degradation product 3 + H2O => chondroitin sulfate A (GalNAc4S-GlcA), degradation product 4 + H+ + sulfate in the lysosome. MAR07506 (EC 3.1.6.12), encoded by ARSB.
- chondroitin sulfate A (GalNAc4S-GlcA), degradation product 4 + H2O => chondroitin sulfate A (GalNAc4S-GlcA), degradation product 5 + N-acetylgalactosamine in the lysosome. MAR07507 (EC 3.2.1.35, 3.2.1.52), encoded by HEXB or HYAL2 or HYAL4 or SPAM1 or HYAL1 or HEXD or HYAL3 or HEXA.
- chondroitin sulfate A (GalNAc4S-GlcA), degradation product 5 + 4 H2O => D-xylose + 2 galactose + glucuronate + H+ + sulfate in the lysosome. MAR07508, no gene assigned.
- chondroitin sulfate A (GalNAc4S-GlcA), free chain + 2 H2O => chondroitin sulfate A (GalNAc4S-GlcA), degradation product 2 + H+ + N-acetylgalactosamine + sulfate in the lysosome. MAR07503 (EC 3.2.1.35, 3.2.1.52), encoded by HEXB or HYAL2 or HYAL4 or SPAM1 or HYAL1 or HEXD or HYAL3 or HEXA. Closed in the default model.
- chondroitin sulfate B - dermatan sulfate (IdoA2S-GalNAc4S) proteoglycan + H2O => [protein]-L-serine + chondroitin sulfate B - dermatan sulfate (IdoA2S-GalNAc4S), free chain in the lysosome. MAR07513, no gene assigned.
- chondroitin sulfate B - dermatan sulfate (IdoA2S-GalNAc4S), free chain + H2O => chondroitin sulfate B - dermatan sulfate (IdoA2S-GalNAc4S), degradation product 1 + H+ + sulfate in the lysosome. MAR07514 (EC 3.1.6.12), encoded by ARSB. Closed in the default model.
- chondroitin sulfate B - dermatan sulfate (IdoA2S-GalNAc4S), degradation product 1 + H2O => chondroitin sulfate B - dermatan sulfate (IdoA2S-GalNAc4S), degradation product 2 + N-acetylgalactosamine in the lysosome. MAR07516 (EC 3.2.1.52), encoded by HEXB or HEXD or HEXA. Closed in the default model.
- chondroitin sulfate B - dermatan sulfate (IdoA2S-GalNAc4S), degradation product 2 + H2O => chondroitin sulfate B - dermatan sulfate (IdoA2S-GalNAc4S), degradation product 3 + H+ + sulfate in the lysosome. MAR07517 (EC 3.1.6.13), encoded by IDS.
- chondroitin sulfate B - dermatan sulfate (IdoA2S-GalNAc4S), degradation product 3 + H2O => chondroitin sulfate A (GalNAc4S-GlcA), degradation product 3 + L-iduronic acid in the lysosome. MAR07518 (EC 3.2.1.76), encoded by IDUA.
- chondroitin sulfate B - dermatan sulfate (IdoA2S-GalNAc4S), free chain + 2 H2O => chondroitin sulfate B - dermatan sulfate (IdoA2S-GalNAc4S), degradation product 2 + H+ + N-acetylgalactosamine + sulfate in the lysosome. MAR07515 (EC 3.2.1.35, 3.2.1.52), encoded by HEXB or HYAL2 or HYAL4 or SPAM1 or HYAL1 or HEXD or HYAL3 or HEXA.
- chondroitin sulfate C (GalNAc6S-GlcA) proteoglycan + H2O => [protein]-L-serine + chondroitin sulfate C (GalNAc6S-GlcA), free chain in the lysosome. MAR07525, no gene assigned.
- chondroitin sulfate C (GalNAc6S-GlcA), free chain + H2O => chondroitin sulfate C (GalNAc6S-GlcA), degradation product 1 + H+ + sulfate in the lysosome. MAR07526 (EC 3.1.6.4, 3.2.1.18, 3.2.1.23, 3.4.16.5), encoded by CTSA and GALNS and GLB1 and NEU1.
- chondroitin sulfate C (GalNAc6S-GlcA), degradation product 1 + H2O => chondroitin sulfate C (GalNAc6S-GlcA), degradation product 2 + N-acetylgalactosamine in the lysosome. MAR07528 (EC 3.2.1.52), encoded by HEXB or HEXD or HEXA.
- chondroitin sulfate C (GalNAc6S-GlcA), degradation product 2 + H2O => chondroitin sulfate C (GalNAc6S-GlcA), degradation product 3 + glucuronate in the lysosome. MAR07529 (EC 3.2.1.31), encoded by KL or GUSB.
- chondroitin sulfate C (GalNAc6S-GlcA), degradation product 3 + H2O => chondroitin sulfate C (GalNAc6S-GlcA), degradation product 4 + H+ + sulfate in the lysosome. MAR07530 (EC 3.1.6.4, 3.2.1.18, 3.2.1.23, 3.4.16.5), encoded by CTSA and GALNS and GLB1 and NEU1.
- chondroitin sulfate C (GalNAc6S-GlcA), degradation product 4 + H2O => chondroitin sulfate C (GalNAc6S-GlcA), degradation product 5 + N-acetylgalactosamine in the lysosome. MAR07532 (EC 3.2.1.52), encoded by HEXB or HEXD or HEXA.
- chondroitin sulfate C (GalNAc6S-GlcA), degradation product 5 + 4 H2O => D-xylose + 2 galactose + glucuronate + H+ + sulfate in the lysosome. MAR07533, no gene assigned.
- chondroitin sulfate C (GalNAc6S-GlcA), degradation product 3 + 2 H2O => chondroitin sulfate C (GalNAc6S-GlcA), degradation product 5 + H+ + N-acetylgalactosamine + sulfate in the lysosome. MAR07531 (EC 3.2.1.52), encoded by HEXB or HEXD or HEXA. Closed in the default model.
- chondroitin sulfate C (GalNAc6S-GlcA), free chain + 2 H2O => chondroitin sulfate C (GalNAc6S-GlcA), degradation product 2 + H+ + N-acetylgalactosamine + sulfate in the lysosome. MAR07527 (EC 3.2.1.52), encoded by HEXB or HEXD or HEXA. Closed in the default model.
- chondroitin sulfate D (GlcNAc6S-GlcA2S) proteoglycan + H2O => [protein]-L-serine + chondroitin sulfate D (GlcNAc6S-GlcA2S), free chain in the lysosome. MAR07541, no gene assigned.
- chondroitin sulfate D (GlcNAc6S-GlcA2S), free chain + H2O => chondroitin sulfate D (GlcNAc6S-GlcA2S), degradation product 1 + H+ + sulfate in the lysosome. MAR07542 (EC 3.1.6.4, 3.2.1.18, 3.2.1.23, 3.4.16.5), encoded by CTSA and GALNS and GLB1 and NEU1.
- chondroitin sulfate D (GlcNAc6S-GlcA2S), degradation product 1 + H2O => chondroitin sulfate D (GlcNAc6S-GlcA2S), degradation product 2 + N-acetylgalactosamine in the lysosome. MAR07544 (EC 3.2.1.52), encoded by HEXB or HEXD or HEXA.
- chondroitin sulfate D (GlcNAc6S-GlcA2S), degradation product 2 + H2O => chondroitin sulfate D (GlcNAc6S-GlcA2S), degradation product 3 + H+ + sulfate in the lysosome. MAR07545, no gene assigned.
- chondroitin sulfate D (GlcNAc6S-GlcA2S), degradation product 3 + H2O => chondroitin sulfate D (GlcNAc6S-GlcA2S), degradation product 4 + glucuronate in the lysosome. MAR07546 (EC 3.2.1.31), encoded by KL or GUSB.
- chondroitin sulfate D (GlcNAc6S-GlcA2S), degradation product 4 + H2O => chondroitin sulfate D (GlcNAc6S-GlcA2S), degradation product 5 + H+ + sulfate in the lysosome. MAR07547 (EC 3.1.6.4, 3.2.1.18, 3.2.1.23, 3.4.16.5), encoded by CTSA and GALNS and GLB1 and NEU1.
- chondroitin sulfate D (GlcNAc6S-GlcA2S), degradation product 5 + H2O => chondroitin sulfate D (GlcNAc6S-GlcA2S), degradation product 6 + N-acetylgalactosamine in the lysosome. MAR07549 (EC 3.2.1.52), encoded by HEXB or HEXD or HEXA.
- chondroitin sulfate D (GlcNAc6S-GlcA2S), degradation product 6 + H2O => chondroitin sulfate C (GalNAc6S-GlcA), degradation product 5 + H+ + sulfate in the lysosome. MAR07550, no gene assigned.
- chondroitin sulfate D (GlcNAc6S-GlcA2S), degradation product 4 + 2 H2O => chondroitin sulfate D (GlcNAc6S-GlcA2S), degradation product 6 + H+ + N-acetylgalactosamine + sulfate in the lysosome. MAR07548 (EC 3.2.1.52), encoded by HEXB or HEXD or HEXA. Closed in the default model.
- chondroitin sulfate D (GlcNAc6S-GlcA2S), free chain + 2 H2O => chondroitin sulfate D (GlcNAc6S-GlcA2S), degradation product 2 + H+ + N-acetylgalactosamine + sulfate in the lysosome. MAR07543 (EC 3.2.1.52), encoded by HEXB or HEXD or HEXA. Closed in the default model.
- chondroitin sulfate E (GalNAc4,6diS-GlcA) proteoglycan + H2O => [protein]-L-serine + chondroitin sulfate E (GalNAc4,6diS-GlcA), free chain in the lysosome. MAR07557, no gene assigned.
- chondroitin sulfate E (GalNAc4,6diS-GlcA), free chain + H2O => chondroitin sulfate E (GalNAc4,6diS-GlcA), degradation product 1 + H+ + sulfate in the lysosome. MAR07558 (EC 3.1.6.12), encoded by ARSB.
- chondroitin sulfate E (GalNAc4,6diS-GlcA), degradation product 1 + H2O => chondroitin sulfate E (GalNAc4,6diS-GlcA), degradation product 2 + H+ + sulfate in the lysosome. MAR07560 (EC 3.1.6.4, 3.2.1.18, 3.2.1.23, 3.4.16.5), encoded by CTSA and GALNS and GLB1 and NEU1.
- chondroitin sulfate E (GalNAc4,6diS-GlcA), degradation product 2 + H2O => chondroitin sulfate E (GalNAc4,6diS-GlcA), degradation product 3 + N-acetylgalactosamine in the lysosome. MAR07561 (EC 3.2.1.52), encoded by HEXB or HEXD or HEXA.
- chondroitin sulfate E (GalNAc4,6diS-GlcA), degradation product 3 + H2O => chondroitin sulfate E (GalNAc4,6diS-GlcA), degradation product 4 + glucuronate in the lysosome. MAR07562 (EC 3.2.1.31), encoded by KL or GUSB.
- chondroitin sulfate E (GalNAc4,6diS-GlcA), degradation product 4 + 3 H2O => chondroitin sulfate E (GalNAc4,6diS-GlcA), degradation product 7 + 2 H+ + N-acetylgalactosamine + 2 sulfate in the lysosome. MAR07563 (EC 3.2.1.52), encoded by HEXB or HEXD or HEXA.
- chondroitin sulfate E (GalNAc4,6diS-GlcA), degradation product 7 + 5 H2O => D-xylose + 2 galactose + glucuronate + 2 H+ + 2 sulfate in the lysosome. MAR07567, no gene assigned.
- chondroitin sulfate E (GalNAc4,6diS-GlcA), degradation product 4 + H2O => chondroitin sulfate E (GalNAc4,6diS-GlcA), degradation product 5 + H+ + sulfate in the lysosome. MAR07564 (EC 3.1.6.12), encoded by ARSB. Closed in the default model.
- chondroitin sulfate E (GalNAc4,6diS-GlcA), degradation product 5 + H2O => chondroitin sulfate E (GalNAc4,6diS-GlcA), degradation product 6 + H+ + sulfate in the lysosome. MAR07565 (EC 3.4.16.5, 3.2.1.35, 3.1.6.4, 3.2.1.23), encoded by CTSA or HYAL2 or HYAL4 or SPAM1 or HYAL1 or GALNS or GLB1 or HYAL3. Closed in the default model.
- chondroitin sulfate E (GalNAc4,6diS-GlcA), degradation product 6 + H2O => chondroitin sulfate E (GalNAc4,6diS-GlcA), degradation product 7 + N-acetylgalactosamine in the lysosome. MAR07566 (EC 3.2.1.52), encoded by HEXB or HEXD or HEXA. Closed in the default model.
- chondroitin sulfate E (GalNAc4,6diS-GlcA), free chain + 3 H2O => chondroitin sulfate E (GalNAc4,6diS-GlcA), degradation product 3 + 2 H+ + N-acetylgalactosamine + 2 sulfate in the lysosome. MAR07559 (EC 3.2.1.35, 3.2.1.52), encoded by HEXB or HYAL2 or HYAL4 or SPAM1 or HYAL1 or HEXD or HYAL3 or HEXA. Closed in the default model.